ModelinRefCondition_4abz_c (bgoli/cbmpy-dev): Starch and sucrose metabolism
Organism: an organism or community that the file does not name
3 reactions.
The model file names no subsystems; reactions are grouped by the subsystem or pathway that their identifiers have in BiGG, VMH, KEGG or MetaCyc, so a group may be only a fragment of its pathway.

1. glucosylglycerol-phosphate synthase, EC 2.4.1.213
   Glycerol 3-phosphate + ADPglucose => ADP + H+ + 2-(beta-D-Glucosyl)-sn-glycerol 3-phosphate  (cytosol)

2. glucosylglycerol 3-phosphatase, EC 3.1.3.69
   H2O + 2-(beta-D-Glucosyl)-sn-glycerol 3-phosphate => Phosphate + 2-(beta-D-Glucosyl)-sn-glycerol  (cytosol)

3. alpha-glucosidase, EC 3.2.1.20
   H2O + Maltose => 2 D-Glucose  (cytosol)